Vitamin B2 metabolism in Streptococcus pneumoniae GA17457
Subsystem of AGORA2 Streptococcus pneumoniae GA17457, a genome-scale metabolic model of Streptococcus pneumoniae GA17457, version 2.01. It holds 11 reactions and 8 genes.

- D-ribulose 5-phosphate(2-) -> 3,4-dihydroxy-2-butanone 4-phosphate + Formate + H+ in the cytosol. 3,4-Dihydroxy-2-butanone-4-phosphate synthase (EC 4.1.99.12), encoded by 760787.3.177_6.peg. MetaNetX MNXR26412.
- 4-(1-D-Ribitylamino)-5-aminouracil + 3,4-dihydroxy-2-butanone 4-phosphate -> 6,7-Dimethyl-8-(1-D-ribityl)lumazine + 2 H2O + phosphate in the cytosol. riboflavin synthase (EC 2.5.1.9), encoded by 760787.3.176_8.peg. MetaNetX MNXR82301.
- 2 6,7-Dimethyl-8-(1-D-ribityl)lumazine -> 4-(1-D-Ribitylamino)-5-aminouracil + Riboflavin in the cytosol. riboflavin synthase (EC 2.5.1.9), encoded by 760787.3.178_10.peg. MetaNetX MNXR84099.
- ATP + Riboflavin -> ADP + FMN + H+ in the cytosol. Riboflavin Kinase (EC 2.7.1.26), encoded by 760787.3.1117_19_17.peg. KEGG R00549; MetaNetX MNXR103429.
- ATP + FMN + H+ -> FAD + Diphosphate in the cytosol. FMN Adenylyltransferase (EC 2.7.7.2), encoded by 760787.3.1117_19_17.peg. Rhea 17240; KEGG R00161; MetaNetX MNXR95501.
- 2,5-Diamino-6-(ribosylamino)-4-(3H)-pyrimidinone 5-phosphate + H2O + H+ -> 5-Amino-6-(5-phosphoribosylamino)uracil + Ammonium in the cytosol. diaminohydroxyphosphoribosylaminopryrimidine deaminase (25drapp) (EC 3.5.4.26), encoded by 760787.3.179_2_5.peg.
- 5-Amino-6-(5-phosphoribosylamino)uracil + H+ + NADPH -> 5-Amino-6-(5-phosphoribitylamino)uracil + NADP+ in the cytosol. 5-amino-6-(5-phosphoribosylamino)uracil reductase (EC 1.1.1.193), encoded by 760787.3.179_2_5.peg. MetaNetX MNXR745.
- 4 Fe2+ + 4 H+ + O2 -> 4 Fe3+ + 2 H2O in the cytosol. Ferroxidase (EC 1.16.3.1), encoded by SPAR46_RS10885. MetaNetX MNXR2250.
- GTP + 3 H2O -> 2,5-Diamino-6-hydroxy-4-(5-phosphoribosylamino)-pyrimidine + Formate + 2 H+ + Diphosphate in the cytosol. GTP cyclohydrolase II (EC 3.5.4.25), encoded by 760787.3.177_6.peg. MetaNetX MNXR2835.
- 2,5-Diamino-6-hydroxy-4-(5-phosphoribosylamino)-pyrimidine + H2O + H+ -> 5-Amino-6-(5-phosphoribosylamino)uracil + Ammonium in the cytosol. diaminohydroxyphosphoribosylaminopyrimidine deaminase (EC 3.5.4.26), encoded by SPAR46_RS04640 and SPAR46_RS04640. MetaNetX MNXR82287.
- ATP + GTP -> AMP + Guanosine 3-diphosphate 5-triphosphate + H+ in the cytosol. GTP diphosphokinase (EC 2.7.6.5), encoded by SPAR46_RS11190. MetaNetX MNXR69192.